Vitamin B6 metabolism in Prevotella sp. UBA2874 (metagenomic species pangenome msp_0738)
Subsystem of Gut microbiome atlas model msp_0738, a genome-scale metabolic model of Prevotella sp. UBA2874 (metagenomic species pangenome msp_0738). It holds 7 reactions.
The model file names no subsystems; reactions are grouped by the subsystem or pathway that their identifiers have in BiGG, VMH, KEGG or MetaCyc, so a group may be only a fragment of its pathway.

reaction | equation | compartment | EC | gene rule | PMID
ATP:pyridoxal 5'-phosphotransferase | ATP + Pyridoxal => ADP + Pyridoxal phosphate | cytosol | 2.7.1.35 | - | -
ATP:pyridoxal 5'-phosphotransferase | ATP + Pyridoxol => ADP + Pyridoxine phosphate | cytosol | 2.7.1.35 | - | -
ATP:pyridoxal 5'-phosphotransferase | ATP + PM => ADP + Pyridoxamine phosphate | cytosol | 2.7.1.35 | - | -
O-Phospho-4-hydroxy-L-threonine:2-oxoglutarate aminotransferase | 2-Oxoglutarate + 4-(Phosphonooxy)-threonine <=> L-Glutamate + 2-Oxo-3-hydroxy-4-phosphobutanoate | cytosol | 2.6.1.52 | - | -
O-Phospho-4-hydroxy-L-threonine phospho-lyase (adding water) | H2O + 4-(Phosphonooxy)-threonine => Phosphate + H+ + 4-Hydroxy-L-threonine | cytosol | 4.2.3.1 | - | -
NAD-dependent threonine 4-phosphate dehydrogenase | NAD + 4-(Phosphonooxy)-threonine <=> NADH + H+ + 2-Amino-3-oxo-4-phosphonooxybutyrate | cytosol | 1.1.1.262 | - | -
rxn05116 | H+ + 2-Amino-3-oxo-4-phosphonooxybutyrate => CO2 + 3-Amino-2-oxopropyl phosphate | cytosol | - | - | -